filtered-Reactions.tbl (DriesClose/Validation-PaRMMoSaHN): acrylate degradation
Organism: an organism or community that the file does not name
3 reactions and 1 gene.

reaction | equation | compartment | EC | gene rule | PMID
3-Oxopropanoate:NAD+ oxidoreductase (decarboxylating, CoA-acetylating) | NAD + CoA + 3-Oxopropanoate => CO2 + NADH + Acetyl-CoA | cytosol | 1.2.1.18 | OCPOBL_13455 | -
3-Oxopropanoate:NADP+ oxidoreductase (decarboxylating, CoA-acetylating) | NADP + CoA + 3-Oxopropanoate => CO2 + NADPH + Acetyl-CoA | cytosol | 1.2.1.18 | OCPOBL_13455 | -
3-oxopropanoate:NADP+ oxidoreductase (CoA-malonylating) | NADP + CoA + 3-Oxopropanoate <=> H+ + NADPH + Malonyl-CoA | cytosol | 1.2.1.18 | OCPOBL_13455 | -